Glutathione metabolism - Bacillus sp. JS
KEGG pathway bjs00480
Organism: Bacillus sp. JS (Prokaryotes > Bacteria > Bacilli > Bacillus)
Projected from a reference pathway through KEGG orthologs, so not all of it need apply to this organism.
Class: Metabolism > Metabolism of other amino acids

Reactions:
  5-Oxoproline => L-Glutamate. ATP + 5-Oxoproline + 2 H2O <=> ADP + Orthophosphate + L-Glutamate (R00251, EC 3.5.2.9). Catalysed by 5-oxoprolinase (ATP-hydrolysing) subunit A: MY9_0423.
  Glutathione => Glutathione disulfide. Hydrogen peroxide + 2 Glutathione <=> Glutathione disulfide + 2 H2O (R00274, EC 1.11.1.9). Catalysed by glutathione peroxidase: MY9_2192.
  Glutathione => Cys-Gly + L-Glutamate. Glutathione + H2O <=> Cys-Gly + L-Glutamate (R00494, EC 3.4.19.13). Catalysed by gamma-glutamyltranspeptidase / glutathione hydrolase: MY9_2011.
  Cys-Gly => Glycine + L-Cysteine. Cys-Gly + H2O <=> L-Cysteine + Glycine (R00899, EC 3.4.11.1). Catalysed by leucyl aminopeptidase: MY9_3216.
  Glutathione + L-Amino acid => (5-L-Glutamyl)-L-amino acid + Cys-Gly. Glutathione + L-Amino acid <=> Cys-Gly + (5-L-Glutamyl)-L-amino acid (R01262, EC 2.3.2.2). Catalysed by gamma-glutamyltranspeptidase / glutathione hydrolase: MY9_2011.
  R-S-Glutathione => R-S-Cysteinylglycine + L-Glutamate. R-S-Glutathione + H2O <=> R-S-Cysteinylglycine + L-Glutamate (R03916, EC 2.3.2.2). Catalysed by gamma-glutamyltranspeptidase / glutathione hydrolase: MY9_2011.
  R-S-Cysteinylglycine => S-Substituted L-cysteine + Glycine. R-S-Cysteinylglycine + H2O <=> S-Substituted L-cysteine + Glycine (R04951, EC 3.4.11.1). Catalysed by leucyl aminopeptidase: MY9_3216.
  NADP+ => NADPH. Isocitrate + NADP+ <=> 2-Oxoglutarate + CO2 + NADPH + H+ (R00267, EC 1.1.1.42). Catalysed by isocitrate dehydrogenase: MY9_2905.
  NADP+ => NADPH. 6-Phospho-D-gluconate + NADP+ <=> D-Ribulose 5-phosphate + CO2 + NADPH + H+ (R01528, EC 1.1.1.44). Catalysed by 6-phosphogluconate dehydrogenase: MY9_2405, MY9_4144.
  NADP+ => NADPH. beta-D-Glucose 6-phosphate + NADP+ <=> D-Glucono-1,5-lactone 6-phosphate + NADPH + H+ (R02736, EC 1.1.1.363, 1.1.1.49). Catalysed by glucose-6-phosphate 1-dehydrogenase: MY9_2404.
  Putrescine => Spermidine. S-Adenosylmethioninamine + Putrescine <=> 5'-Methylthioadenosine + Spermidine (R01920, EC 2.5.1.16). Catalysed by spermidine synthase: MY9_3836.
  Cadaverine => Aminopropylcadaverine. S-Adenosylmethioninamine + Cadaverine <=> 5'-Methylthioadenosine + Aminopropylcadaverine (R08359, EC 2.5.1.16). Catalysed by spermidine synthase: MY9_3836.
